Cardiolipin Biosynthesis CL(i-12:0/i-14:0/15:0/18:0) (SMP0560209)

Organism: Bos taurus
Category: Metabolite Pathway / Metabolic
Propagated by homology from SMP0389838

Description:
Cardiolipin (CL) is an important component of the inner mitochondrial membrane where it constitutes about 20% of the total lipid composition. It is essential for the optimal function of numerous enzymes that are involved in mitochondrial energy metabolism (Wikipedia). Cardiolipin biosynthesis occurs mainly in the mitochondria, but there also exists an alternative synthesis route for CDP-diacylglycerol that takes place in the endoplasmic reticulum. This second route may supplement this pathway. All membrane-localized enzymes are coloured dark green in the image. First, dihydroxyacetone phosphate (or glycerone phosphate) from glycolysis is used by the cytosolic enzyme glycerol-3-phosphate dehydrogenase [NAD(+)] to synthesize sn-glycerol 3-phosphate. Second, the mitochondrial outer membrane enzyme glycerol-3-phosphate acyltransferase esterifies an acyl-group to the sn-1 position of sn-glycerol 3-phosphate to form 1-acyl-sn-glycerol 3-phosphate (lysophosphatidic acid or LPA). Third, the enzyme 1-acyl-sn-glycerol-3-phosphate acyltransferase converts LPA into phosphatidic acid (PA or 1,2-diacyl-sn-glycerol 3-phosphate) by esterifying an acyl-group to the sn-2 position of the glycerol backbone. PA is then transferred to the inner mitochondrial membrane to continue cardiolipin synthesis. Fourth, magnesium-dependent phosphatidate cytidylyltransferase catalyzes the conversion of PA into CDP-diacylglycerol. Fifth, CDP-diacylglycerol--glycerol-3-phosphate 3-phosphatidyltransferase synthesizes phosphatidylglycerophosphate (PGP). Sixth, phosphatidylglycerophosphatase and protein-tyrosine phosphatase dephosphorylates PGP to form phosphatidylglycerol (PG). Last, cardiolipin synthase catalyzes the synthesis of cardiolipin by transferring a phosphatidyl group from a second CDP-diacylglycerol to PG. It requires a divalent metal cation cofactor.

Reactions among these elements:
1. Dihydroxyacetone phosphate + NADH => Glycerol 3-phosphate + NAD; catalyst: Glycerol-3-phosphate dehydrogenase [NAD(+)], cytoplasmic (GPD1)
2. Isododecanoyl-CoA + Glycerol 3-phosphate => Coenzyme A + LysoPA(i-12:0/0:0); catalyst: Glycerol-3-phosphate acyltransferase
3. LysoPA(i-12:0/0:0) + Isotetradecanoyl-CoA => PA(i-12:0/i-14:0) + Coenzyme A; catalyst: 1-Acyl-sn-glycerol-3-phosphate acyltransferase epsilon
4. Cytidine triphosphate + PA(i-12:0/i-14:0) => Pyrophosphate + CDP-DG(i-12:0/i-14:0); catalyst: Phosphatidate cytidylyltransferase 2
5. CDP-DG(i-12:0/i-14:0) + Glycerol 3-phosphate => PGP(i-12:0/i-14:0) + Cytidine monophosphate; catalyst: CDP-diacylglycerol--glycerol-3-phosphate 3-phosphatidyltransferase, mitochondrial

Proteins:
Glycerol-3-phosphate dehydrogenase [NAD(+)], cytoplasmic (GPD1, Q5EA88); Glycerol-3-phosphate dehydrogenase [NAD(+)], cytoplasmic (GPD1, Q2HJE6); Phosphatidate cytidylyltransferase 2 (CDS2, A0JNC1); CDP-diacylglycerol--glycerol-3-phosphate 3-phosphatidyltransferase, mitochondrial (PGS1, Q2KJ28); Glycerol-3-phosphate acyltransferase; 1-Acyl-sn-glycerol-3-phosphate acyltransferase epsilon; Phosphatidylglycerophosphatase and protein-tyrosine phosphatase 1; Cardiolipin synthase

Genes in the diagram:
GPAM, AGPAT4, PTPMT1, CRLS1

Metabolites:
CDP-DG(15:0/18:0); CDP-DG(i-12:0/i-14:0); Coenzyme A; Cytidine monophosphate; Cytidine triphosphate; Dihydroxyacetone phosphate; Glycerol 3-phosphate; Hydrogen Ion; Isododecanoyl-CoA; Isotetradecanoyl-CoA; LysoPA(i-12:0/0:0); NAD; NADH; PA(i-12:0/i-14:0); PG(16:0/16:0); PGP(i-12:0/i-14:0); Phosphate; Pyrophosphate; Water

References:
PMID 16305752, PMID 16276094, PMID 19393038